One subsystem of SRR9275439.asm1 (Gibbons-Lab/2021_microbiome_course_data), a genome-scale metabolic model of an organism or community that the file does not name: 110 reactions and 20 genes.
The model file names no subsystems; reactions are grouped by the subsystem or pathway that their identifiers have in BiGG, VMH, KEGG or MetaCyc, so a group may be only a fragment of its pathway.

1. 2-acyl-glycerophospho-ethanolamine acyltransferase (n-C14:0)
   2-Acyl-sn-glycero-3-phosphoethanolamine (n-C14:0) + ATP + Tetradecanoate (n-C14:0) -> AMP + Phosphatidylethanolamine (ditetradecanoyl, n-C14:0) + Diphosphate  (cytosol)
   Genes: k141_13_77 or k141_16_160

2. 2-acyl-glycerophospho-ethanolamine acyltransferase (n-C16:0), EC 2.3.1.40
   2-Acyl-sn-glycero-3-phosphoethanolamine (n-C16:0) + ATP + Hexadecanoate (n-C16:0) -> AMP + Phosphatidylethanolamine (dihexadecanoyl, n-C16:0) + Diphosphate  (cytosol)
   Genes: k141_13_77 or k141_16_160

3. 2-acyl-glycerophospho-ethanolamine acyltransferase (n-C18:0), EC 2.3.1.40
   2-Acyl-sn-glycero-3-phosphoethanolamine (n-C18:0) + ATP + Octadecanoate (n-C18:0) -> AMP + Phosphatidylethanolamine (dioctadecanoyl, n-C18:0) + Diphosphate  (cytosol)
   Genes: k141_13_77 or k141_16_160

4. 2-acyl-glycerophospho-ethanolamine acyltransferase (n-C18:1)
   2-Acyl-sn-glycero-3-phosphoethanolamine (n-C18:1) + ATP + Octadecenoate (n-C18:1) -> AMP + Phosphatidylethanolamine (dioctadec-11-enoyl, n-C18:1) + Diphosphate  (cytosol)
   Genes: k141_13_77 or k141_16_160

5. 2-acyl-glycerophospho-glycerol acyltransferase (n-C18:1)
   2-Acyl-sn-glycero-3-phosphoglycerol (n-C18:1) + ATP + Octadecenoate (n-C18:1) -> AMP + Phosphatidylglycerol (dioctadec-11-enoyl, n-C18:1) + Diphosphate  (cytosol)
   Genes: k141_13_77 or k141_16_160

6. Acyl-(acyl carrier protein):phosphate acyltransferase (C12:0)
   Dodecanoyl-ACP (n-C12:0ACP) + H+ + Phosphate -> Acyl carrier protein + Dodecanoly-phosphate (n-C12:0)  (cytosol)
   Genes: k141_101_347

7. Acylphosphatase (C12:0)
   Dodecanoly-phosphate (n-C12:0) + H2O -> Dodecanoate (n-C12:0) + 2 H+ + Phosphate  (cytosol)

8. 2-acyl-glycerophospho-ethanolamine acyltransferase (n-C12:0)
   2-Acyl-sn-glycero-3-phosphoethanolamine (n-C12:0) + ATP + Dodecanoate (n-C12:0) -> AMP + Phosphatidylethanolamine (didodecanoyl, n-C12:0) + Diphosphate  (cytosol)
   Genes: k141_13_77 or k141_16_160

9. 2-acyl-glycerophospho-glycerol acyltransferase (n-C12:0)
   2-Acyl-sn-glycero-3-phosphoglycerol (n-C12:0) + ATP + Dodecanoate (n-C12:0) -> AMP + Phosphatidylglycerol (didodecanoyl, n-C12:0) + Diphosphate  (cytosol)
   Genes: k141_13_77 or k141_16_160

10. Acyl-(acyl carrier protein):phosphate acyltransferase (C14:1)
   H+ + Phosphate + Cis-tetradec-7-enoyl-[acyl-carrier protein] (n-C14:1) -> Acyl carrier protein + Tetradecanoyl-phosphate (n-C14:1)  (cytosol)
   Genes: k141_101_347

11. Acylphosphatase (C14:1)
   H2O + Tetradecanoyl-phosphate (n-C14:1) -> 2 H+ + Phosphate + Tetradecenoate (n-C14:1)  (cytosol)

12. 2-acyl-glycerophospho-ethanolamine acyltransferase (n-C14:1)
   2-Acyl-sn-glycero-3-phosphoethanolamine (n-C14:1) + ATP + Tetradecenoate (n-C14:1) -> AMP + Phosphatidylethanolamine (ditetradec-7-enoyl, n-C14:1) + Diphosphate  (cytosol)
   Genes: k141_13_77 or k141_16_160

13. 2-acyl-glycerophospho-glycerol acyltransferase (n-C14:1)
   2-Acyl-sn-glycero-3-phosphoglycerol (n-C14:1) + ATP + Tetradecenoate (n-C14:1) -> AMP + Phosphatidylglycerol (ditetradec-7-enoyl, n-C14:1) + Diphosphate  (cytosol)
   Genes: k141_13_77 or k141_16_160

14. Acyl-(acyl carrier protein):phosphate acyltransferase (C16:1)
   H+ + Cis-hexadec-9-enoyl-[acyl-carrier protein] (n-C16:1) + Phosphate -> Acyl carrier protein + Hexadecanoyl-phosphate (n-C16:1)  (cytosol)
   Genes: k141_101_347

15. Acylphosphatase (C16:1)
   H2O + Hexadecanoyl-phosphate (n-C16:1) -> 2 H+ + Hexadecenoate (n-C16:1) + Phosphate  (cytosol)

16. 2-acyl-glycerophospho-ethanolamine acyltransferase (n-C16:1)
   2-Acyl-sn-glycero-3-phosphoethanolamine (n-C16:1) + ATP + Hexadecenoate (n-C16:1) -> AMP + Phosphatidylethanolamine (dihexadec-9enoyl, n-C16:1) + Diphosphate  (cytosol)
   Genes: k141_13_77 or k141_16_160

17. 2-acyl-glycerophospho-glycerol acyltransferase (n-C16:1)
   2-Acyl-sn-glycero-3-phosphoglycerol (n-C16:1) + ATP + Hexadecenoate (n-C16:1) -> AMP + Phosphatidylglycerol (dihexadec-9-enoyl, n-C16:1) + Diphosphate  (cytosol)
   Genes: k141_13_77 or k141_16_160

18. Glycerol 3 phosphate dehydrogenase  NAD, EC 1.1.1.8, 1.1.1.94
   Dihydroxyacetone phosphate + H+ + NADH <-> Glycerol 3-phosphate + NAD+  (cytosol)
   Genes: k141_110_16

19. Glycerol-3-phosphate acyltransferase (C12:0), EC 2.3.1.15
   Dodecanoyl-ACP (n-C12:0ACP) + Glycerol 3-phosphate -> 1-dodecanoyl-sn-glycerol 3-phosphate + Acyl carrier protein  (cytosol)
   Genes: k141_101_347

20. 1-tetradecanoyl-sn-glycerol 3-phosphate O-acyltransferase (n-C12:0), EC 2.3.1.51
   1-dodecanoyl-sn-glycerol 3-phosphate + Dodecanoyl-ACP (n-C12:0ACP) -> Acyl carrier protein + 1,2-didodecanoyl-sn-glycerol 3-phosphate  (cytosol)
   Genes: k141_32_208 or k141_4_50

21. CDP-diacylglycerol synthetase (n-C12:0), EC 2.7.7.41
   CTP + H+ + 1,2-didodecanoyl-sn-glycerol 3-phosphate -> CDP-1,2-didodecanoylglycerol + Diphosphate  (cytosol)
   Genes: k141_21_35 or k141_4_49

22. Phosphatidylglycerol synthase (n-C12:0), EC 2.7.8.5
   CDP-1,2-didodecanoylglycerol + Glycerol 3-phosphate -> CMP + H+ + Phosphatidylglycerophosphate (didodecanoyl, n-C12:0)  (cytosol)

23. Phosphatidylglycerol phosphate phosphatase (n-C14:0), EC 3.1.3.27
   H2O + Phosphatidylglycerophosphate (didodecanoyl, n-C12:0) -> Phosphatidylglycerol (didodecanoyl, n-C12:0) + Phosphate  (cytosol)
   Genes: k141_117_10 or k141_99_18

24. Phosphatidylserine syntase (n-C12:0), EC 2.7.8.8
   CDP-1,2-didodecanoylglycerol + L-Serine -> CMP + H+ + Phosphatidylserine (didodecanoyl, n-C12:0)  (cytosol)
   Genes: k141_53_75 or k141_99_20

25. Phosphatidylserine decarboxylase (n-C12:0), EC 4.1.1.65
   H+ + Phosphatidylserine (didodecanoyl, n-C12:0) -> CO2 + Phosphatidylethanolamine (didodecanoyl, n-C12:0)  (cytosol)
   Genes: k141_53_74

26. Phosphatidate phosphatase (n-C12:0)
   H2O + 1,2-didodecanoyl-sn-glycerol 3-phosphate -> 1,2-Diacyl-sn-glycerol (didodecanoyl, n-C12:0) + Phosphate  (cytosol)
   Genes: k141_117_10

27. Diacylglycerol kinase (n-C12:0)
   1,2-Diacyl-sn-glycerol (didodecanoyl, n-C12:0) + ATP -> ADP + H+ + 1,2-didodecanoyl-sn-glycerol 3-phosphate  (cytosol)

28. Glycerol-3-phosphate acyltransferase (C14:1), EC 2.3.1.15
   Glycerol 3-phosphate + Cis-tetradec-7-enoyl-[acyl-carrier protein] (n-C14:1) -> 1-tetradec-7-enoyl-sn-glycerol 3-phosphate + Acyl carrier protein  (cytosol)
   Genes: k141_101_347

29. 1-tetradec-7-enoyl-sn-glycerol 3-phosphate O-acyltransferase (n-C14:1), EC 2.3.1.51
   1-tetradec-7-enoyl-sn-glycerol 3-phosphate + Cis-tetradec-7-enoyl-[acyl-carrier protein] (n-C14:1) -> Acyl carrier protein + 1,2-ditetradec-7-enoyl-sn-glycerol 3-phosphate  (cytosol)
   Genes: k141_32_208

30. CDP-diacylglycerol synthetase (n-C14:1), EC 2.7.7.41
   CTP + H+ + 1,2-ditetradec-7-enoyl-sn-glycerol 3-phosphate -> CDP-1,2-ditetradec-7-enoylglycerol + Diphosphate  (cytosol)
   Genes: k141_21_35 or k141_4_49

31. Phosphatidylglycerol synthase (n-C14:1)
   CDP-1,2-ditetradec-7-enoylglycerol + Glycerol 3-phosphate -> CMP + H+ + Phosphatidylglycerophosphate (ditetradec-7-enoyl, n-C14:1)  (cytosol)

32. Phosphatidylglycerol phosphate phosphatase (n-C14:1)
   H2O + Phosphatidylglycerophosphate (ditetradec-7-enoyl, n-C14:1) -> Phosphatidylglycerol (ditetradec-7-enoyl, n-C14:1) + Phosphate  (cytosol)
   Genes: k141_117_10 or k141_99_18

33. Phosphatidylserine syntase (n-C14:1)
   CDP-1,2-ditetradec-7-enoylglycerol + L-Serine -> CMP + H+ + Phosphatidylserine (ditetradec-7-enoyl, n-C14:1)  (cytosol)
   Genes: k141_53_75 or k141_99_20

34. Phosphatidylserine decarboxylase (n-C14:1)
   H+ + Phosphatidylserine (ditetradec-7-enoyl, n-C14:1) -> CO2 + Phosphatidylethanolamine (ditetradec-7-enoyl, n-C14:1)  (cytosol)
   Genes: k141_53_74

35. Phosphatidate phosphatase (n-C14:1)
   H2O + 1,2-ditetradec-7-enoyl-sn-glycerol 3-phosphate -> 1,2-Diacyl-sn-glycerol (ditetradec-7-enoyl, n-C14:1) + Phosphate  (cytosol)
   Genes: k141_117_10

36. Diacylglycerol kinase (n-C14:1)
   1,2-Diacyl-sn-glycerol (ditetradec-7-enoyl, n-C14:1) + ATP -> ADP + H+ + 1,2-ditetradec-7-enoyl-sn-glycerol 3-phosphate  (cytosol)

37. Glycerol-3-phosphate acyltransferase (C16:1), EC 2.3.1.15
   Glycerol 3-phosphate + Cis-hexadec-9-enoyl-[acyl-carrier protein] (n-C16:1) -> 1-hexadec-9-enoyl-sn-glycerol 3-phosphate + Acyl carrier protein  (cytosol)
   Genes: k141_101_347

38. 1-hexadec-7-enoyl-sn-glycerol 3-phosphate O-acyltransferase (n-C16:1), EC 2.3.1.51
   1-hexadec-9-enoyl-sn-glycerol 3-phosphate + Cis-hexadec-9-enoyl-[acyl-carrier protein] (n-C16:1) -> Acyl carrier protein + 1,2-dihexadec-9-enoyl-sn-glycerol 3-phosphate  (cytosol)
   Genes: k141_32_208 or k141_4_50

39. CDP-diacylglycerol synthetase (n-C16:1), EC 2.7.7.41
   CTP + H+ + 1,2-dihexadec-9-enoyl-sn-glycerol 3-phosphate -> CDP-1,2-dihexadec-9-enoylglycerol + Diphosphate  (cytosol)
   Genes: k141_21_35 or k141_4_49

40. Phosphatidylglycerol synthase (n-C16:1), EC 2.7.8.5
   CDP-1,2-dihexadec-9-enoylglycerol + Glycerol 3-phosphate -> CMP + H+ + Phosphatidylglycerophosphate (dihexadec-9-enoyl, n-C16:1)  (cytosol)

41. Phosphatidylglycerol phosphate phosphatase (n-C16:1), EC 3.1.3.27
   H2O + Phosphatidylglycerophosphate (dihexadec-9-enoyl, n-C16:1) -> Phosphatidylglycerol (dihexadec-9-enoyl, n-C16:1) + Phosphate  (cytosol)
   Genes: k141_117_10 or k141_99_18

42. Phosphatidylserine syntase (n-C16:1), EC 2.7.8.8
   CDP-1,2-dihexadec-9-enoylglycerol + L-Serine -> CMP + H+ + Phosphatidylserine (dihexadec-9-enoyl, n-C16:1)  (cytosol)
   Genes: k141_53_75 or k141_99_20

43. Phosphatidylserine decarboxylase (n-C16:1), EC 4.1.1.65
   H+ + Phosphatidylserine (dihexadec-9-enoyl, n-C16:1) -> CO2 + Phosphatidylethanolamine (dihexadec-9enoyl, n-C16:1)  (cytosol)
   Genes: k141_53_74

44. Phosphatidate phosphatase (n-C16:1)
   H2O + 1,2-dihexadec-9-enoyl-sn-glycerol 3-phosphate -> 1,2-Diacyl-sn-glycerol (dihexadec-9-enoyl, n-C16:1) + Phosphate  (cytosol)
   Genes: k141_117_10

45. Diacylglycerol kinase (n-C16:1)
   1,2-Diacyl-sn-glycerol (dihexadec-9-enoyl, n-C16:1) + ATP -> ADP + H+ + 1,2-dihexadec-9-enoyl-sn-glycerol 3-phosphate  (cytosol)

46. Phosphatidylglycerol synthase (n-C14:0)
   CDP-1,2-ditetradecanoylglycerol + Glycerol 3-phosphate -> CMP + H+ + Phosphatidylglycerophosphate (ditetradecanoyl, n-C14:0)  (cytosol)

47. Phosphatidylglycerol phosphate phosphatase (n-C14:0)
   H2O + Phosphatidylglycerophosphate (ditetradecanoyl, n-C14:0) -> Phosphatidylglycerol (ditetradecanoyl, n-C14:0) + Phosphate  (cytosol)
   Genes: k141_117_10 or k141_99_18

48. Phosphatidylglycerol synthase (n-C16:0), EC 2.7.8.5
   CDP-1,2-dihexadecanoylglycerol + Glycerol 3-phosphate -> CMP + H+ + Phosphatidylglycerophosphate (dihexadecanoyl, n-C16:0)  (cytosol)
   Genes: k141_99_20

49. Phosphatidylglycerol phosphate phosphatase (n-C16:0), EC 3.1.3.27
   H2O + Phosphatidylglycerophosphate (dihexadecanoyl, n-C16:0) -> Phosphatidylglycerol (dihexadecanoyl, n-C16:0) + Phosphate  (cytosol)
   Genes: k141_117_10 or k141_99_18

50. Cardiolipin synthase (n-C16:0)
   2 Phosphatidylglycerol (dihexadecanoyl, n-C16:0) <-> Cardiolipin (tetrahexadecanoyl, n-C16:0) + Glycerol  (cytosol)
   Genes: k141_21_6

51. Phosphatidylglycerol synthase (n-C18:0), EC 2.7.8.5
   CDP-1,2-dioctadecanoylglycerol + Glycerol 3-phosphate -> CMP + H+ + Phosphatidylglycerophosphate (dioctadecanoyl, n-C18:0)  (cytosol)

52. Phosphatidylglycerol phosphate phosphatase (n-C18:0), EC 3.1.3.27
   H2O + Phosphatidylglycerophosphate (dioctadecanoyl, n-C18:0) -> Phosphatidylglycerol (dioctadecanoyl, n-C18:0) + Phosphate  (cytosol)
   Genes: k141_117_10 or k141_99_18

53. Phosphatidylglycerol synthase (n-C18:1), EC 2.7.8.5
   CDP-1,2-dioctadec-11-enoylglycerol + Glycerol 3-phosphate -> CMP + H+ + Phosphatidylglycerophosphate (dioctadec-11-enoyl, n-C18:1)  (cytosol)

54. Phosphatidylglycerol phosphate phosphatase (n-C18:1), EC 3.1.3.27
   H2O + Phosphatidylglycerophosphate (dioctadec-11-enoyl, n-C18:1) -> Phosphatidylglycerol (dioctadec-11-enoyl, n-C18:1) + Phosphate  (cytosol)
   Genes: k141_117_10 or k141_99_18

55. Glycerophosphodiester phosphodiesterase (Glycerophosphoglycerol), EC 3.1.4.46
   Glycerophosphoglycerol + H2O -> Glycerol 3-phosphate + Glycerol + H+  (cytosol)
   Genes: k141_10_33 or k141_32_83 or k141_32_84

56. Lysophospholipase L2 (2-acylglycerophosphoethanolamine, n-C12:0)
   2-Acyl-sn-glycero-3-phosphoethanolamine (n-C12:0) + H2O -> Dodecanoate (n-C12:0) + Sn-Glycero-3-phosphoethanolamine + H+  (cytosol)

57. Glycerophosphodiester phosphodiesterase (Glycerophosphoethanolamine), EC 3.1.4.2, 3.1.4.46
   Sn-Glycero-3-phosphoethanolamine + H2O -> Ethanolamine + Glycerol 3-phosphate + H+  (cytosol)
   Genes: k141_10_33 or k141_32_173 or k141_32_83 or k141_32_84

58. Lysophospholipase L2 (2-acylglycerophosphoethanolamine, n-C14:1)
   2-Acyl-sn-glycero-3-phosphoethanolamine (n-C14:1) + H2O -> Sn-Glycero-3-phosphoethanolamine + H+ + Tetradecenoate (n-C14:1)  (cytosol)

59. Lysophospholipase L2 (2-acylglycerophosphoethanolamine, n-C16:1)
   2-Acyl-sn-glycero-3-phosphoethanolamine (n-C16:1) + H2O -> Sn-Glycero-3-phosphoethanolamine + H+ + Hexadecenoate (n-C16:1)  (cytosol)

60. Phosphatidylglycerol phosphate phosphatase (periplasm, n-C14:0), EC 3.1.3.27
   H2O + Phosphatidylglycerophosphate (didodecanoyl, n-C12:0) -> Phosphatidylglycerol (didodecanoyl, n-C12:0) + Phosphate  (periplasm)
   Genes: k141_117_10 or k141_99_18

61. Cardiolipin synthase (periplasmic, n-C12:0)
   2 Phosphatidylglycerol (didodecanoyl, n-C12:0) <-> Cardiolipin (tetradodecanoyl, n-C12:0) + Glycerol  (periplasm)
   Genes: k141_110_92 or k141_21_6 or k141_40_43

62. Cardiolipin hydrolase (periplasm, n-C12:0)
   Cardiolipin (tetradodecanoyl, n-C12:0) + H2O -> H+ + 1,2-didodecanoyl-sn-glycerol 3-phosphate + Phosphatidylglycerol (didodecanoyl, n-C12:0)  (periplasm)

63. Phosphatidate phosphatase (periplasmic, n-C12:0)
   H2O + 1,2-didodecanoyl-sn-glycerol 3-phosphate -> 1,2-Diacyl-sn-glycerol (didodecanoyl, n-C12:0) + Phosphate  (periplasm)
   Genes: k141_117_10

64. Phospholipase A1 (phosphatidylglycerol, n-C12:0) (periplasm)
   H2O + Phosphatidylglycerol (didodecanoyl, n-C12:0) -> 2-Acyl-sn-glycero-3-phosphoglycerol (n-C12:0) + Dodecanoate (n-C12:0) + H+  (periplasm)

65. Cardiolipin synthase (periplasmic, n-C14:0)
   2 Phosphatidylglycerol (ditetradecanoyl, n-C14:0) <-> Cardiolipin (tetratetradecanoyl, n-C14:0) + Glycerol  (periplasm)
   Genes: k141_110_92 or k141_21_6 or k141_40_43

66. Cardiolipin hydrolase (periplasm, n-C14:0)
   Cardiolipin (tetratetradecanoyl, n-C14:0) + H2O -> H+ + 1,2-ditetradecanoyl-sn-glycerol 3-phosphate + Phosphatidylglycerol (ditetradecanoyl, n-C14:0)  (periplasm)

67. Phosphatidate phosphatase (periplasmic, n-C14:0)
   H2O + 1,2-ditetradecanoyl-sn-glycerol 3-phosphate -> 1,2-Diacyl-sn-glycerol (ditetradecanoyl, n-C14:0) + Phosphate  (periplasm)
   Genes: k141_117_10

68. Cardiolipin synthase (periplasmic, n-C14:1)
   2 Phosphatidylglycerol (ditetradec-7-enoyl, n-C14:1) <-> Cardiolipin (tetratetradec-7-enoyl, n-C14:1) + Glycerol  (periplasm)
   Genes: k141_110_92 or k141_21_6 or k141_40_43

69. Cardiolipin hydrolase (periplasm, n-C14:1)
   Cardiolipin (tetratetradec-7-enoyl, n-C14:1) + H2O -> H+ + 1,2-ditetradec-7-enoyl-sn-glycerol 3-phosphate + Phosphatidylglycerol (ditetradec-7-enoyl, n-C14:1)  (periplasm)

70. Phosphatidate phosphatase (periplasmic, n-C14:1)
   H2O + 1,2-ditetradec-7-enoyl-sn-glycerol 3-phosphate -> 1,2-Diacyl-sn-glycerol (ditetradec-7-enoyl, n-C14:1) + Phosphate  (periplasm)
   Genes: k141_117_10

71. Phospholipase A1 (phosphatidylglycerol, n-C14:1) (periplasm)
   H2O + Phosphatidylglycerol (ditetradec-7-enoyl, n-C14:1) -> 2-Acyl-sn-glycero-3-phosphoglycerol (n-C14:1) + H+ + Tetradecenoate (n-C14:1)  (periplasm)

72. Cardiolipin synthase (periplasmic, n-C16:0)
   2 Phosphatidylglycerol (dihexadecanoyl, n-C16:0) <-> Cardiolipin (tetrahexadecanoyl, n-C16:0) + Glycerol  (periplasm)
   Genes: k141_110_92 or k141_21_6 or k141_40_43

73. Cardiolipin hydrolase (periplasm, n-C16:0)
   Cardiolipin (tetrahexadecanoyl, n-C16:0) + H2O -> H+ + 1,2-dihexadecanoyl-sn-glycerol 3-phosphate + Phosphatidylglycerol (dihexadecanoyl, n-C16:0)  (periplasm)

74. Phosphatidate phosphatase (periplasmic, n-C16:0), EC 3.1.3.4
   H2O + 1,2-dihexadecanoyl-sn-glycerol 3-phosphate -> 1,2-Diacyl-sn-glycerol (dihexadecanoyl, n-C16:0) + Phosphate  (periplasm)
   Genes: k141_117_10

75. Cardiolipin synthase (periplasmic, n-C16:1)
   2 Phosphatidylglycerol (dihexadec-9-enoyl, n-C16:1) <-> Cardiolipin (tetrahexadec-9-enoyl, n-C16:1) + Glycerol  (periplasm)
   Genes: k141_110_92 or k141_21_6 or k141_40_43

76. Cardiolipin hydrolase (periplasm, n-C16:1)
   Cardiolipin (tetrahexadec-9-enoyl, n-C16:1) + H2O -> H+ + 1,2-dihexadec-9-enoyl-sn-glycerol 3-phosphate + Phosphatidylglycerol (dihexadec-9-enoyl, n-C16:1)  (periplasm)

77. Phosphatidate phosphatase (periplasmic, n-C16:1)
   H2O + 1,2-dihexadec-9-enoyl-sn-glycerol 3-phosphate -> 1,2-Diacyl-sn-glycerol (dihexadec-9-enoyl, n-C16:1) + Phosphate  (periplasm)
   Genes: k141_117_10

78. Phospholipase A1 (phosphatidylglycerol, n-C16:1) (periplasm)
   H2O + Phosphatidylglycerol (dihexadec-9-enoyl, n-C16:1) -> 2-Acyl-sn-glycero-3-phosphoglycerol (n-C16:1) + H+ + Hexadecenoate (n-C16:1)  (periplasm)

79. Cardiolipin synthase (periplasmic, n-C18:0)
   2 Phosphatidylglycerol (dioctadecanoyl, n-C18:0) <-> Cardiolipin (tetraoctadecanoyl, n-C18:0) + Glycerol  (periplasm)
   Genes: k141_110_92 or k141_21_6 or k141_40_43

80. Cardiolipin hydrolase (periplasm, n-C18:0)
   Cardiolipin (tetraoctadecanoyl, n-C18:0) + H2O -> H+ + 1,2-dioctadecanoyl-sn-glycerol 3-phosphate + Phosphatidylglycerol (dioctadecanoyl, n-C18:0)  (periplasm)

81. Phosphatidate phosphatase (periplasmic, n-C18:0)
   H2O + 1,2-dioctadecanoyl-sn-glycerol 3-phosphate -> 1,2-Diacyl-sn-glycerol (dioctadecanoyl, n-C18:0) + Phosphate  (periplasm)
   Genes: k141_117_10

82. Cardiolipin synthase (periplasmic, n-C18:1)
   2 Phosphatidylglycerol (dioctadec-11-enoyl, n-C18:1) <-> Cardiolipin (tetraoctadec-11-enoyl, n-C18:1) + Glycerol  (periplasm)
   Genes: k141_110_92 or k141_21_6 or k141_40_43

83. Cardiolipin hydrolase (periplasm, n-C18:1)
   Cardiolipin (tetraoctadec-11-enoyl, n-C18:1) + H2O -> H+ + 1,2-dioctadec-11-enoyl-sn-glycerol 3-phosphate + Phosphatidylglycerol (dioctadec-11-enoyl, n-C18:1)  (periplasm)

84. Phosphatidate phosphatase (periplasmic, n-C18:1)
   H2O + 1,2-dioctadec-11-enoyl-sn-glycerol 3-phosphate -> 1,2-Diacyl-sn-glycerol (dioctadec-11-enoyl, n-C18:1) + Phosphate  (periplasm)
   Genes: k141_117_10

85. Phospholipase A1 (phosphatidylglycerol, n-C18:1) (periplasm)
   H2O + Phosphatidylglycerol (dioctadec-11-enoyl, n-C18:1) -> 2-Acyl-sn-glycero-3-phosphoglycerol (n-C18:1) + H+ + Octadecenoate (n-C18:1)  (periplasm)

86. Phosphatidylglycerol phosphate phosphatase (periplasm, n-C14:0)
   H2O + Phosphatidylglycerophosphate (ditetradecanoyl, n-C14:0) -> Phosphatidylglycerol (ditetradecanoyl, n-C14:0) + Phosphate  (periplasm)
   Genes: k141_117_10 or k141_99_18

87. Phosphatidylglycerol phosphate phosphatase (periplasm, n-C14:1)
   H2O + Phosphatidylglycerophosphate (ditetradec-7-enoyl, n-C14:1) -> Phosphatidylglycerol (ditetradec-7-enoyl, n-C14:1) + Phosphate  (periplasm)
   Genes: k141_117_10 or k141_99_18

88. Phosphatidylglycerol phosphate phosphatase (periplasm, n-C16:0), EC 3.1.3.27
   H2O + Phosphatidylglycerophosphate (dihexadecanoyl, n-C16:0) -> Phosphatidylglycerol (dihexadecanoyl, n-C16:0) + Phosphate  (periplasm)
   Genes: k141_117_10 or k141_99_18

89. Phosphatidylglycerol phosphate phosphatase (periplasm, n-C16:1), EC 3.1.3.27
   H2O + Phosphatidylglycerophosphate (dihexadec-9-enoyl, n-C16:1) -> Phosphatidylglycerol (dihexadec-9-enoyl, n-C16:1) + Phosphate  (periplasm)
   Genes: k141_117_10 or k141_99_18

90. Phosphatidylglycerol phosphate phosphatase (periplasm, n-C18:0), EC 3.1.3.27
   H2O + Phosphatidylglycerophosphate (dioctadecanoyl, n-C18:0) -> Phosphatidylglycerol (dioctadecanoyl, n-C18:0) + Phosphate  (periplasm)
   Genes: k141_117_10 or k141_99_18

91. Phosphatidylglycerol phosphate phosphatase (periplasm, n-C18:1), EC 3.1.3.27
   H2O + Phosphatidylglycerophosphate (dioctadec-11-enoyl, n-C18:1) -> Phosphatidylglycerol (dioctadec-11-enoyl, n-C18:1) + Phosphate  (periplasm)
   Genes: k141_117_10 or k141_99_18

92. Phospholipase A1 (phosphatidylethanolamine, n-C12:0) (periplasm)
   H2O + Phosphatidylethanolamine (didodecanoyl, n-C12:0) -> 2-Acyl-sn-glycero-3-phosphoethanolamine (n-C12:0) + Dodecanoate (n-C12:0) + H+  (periplasm)

93. Phospholipase A1 (phosphatidylethanolamine, n-C14:0) (periplasm)
   H2O + Phosphatidylethanolamine (ditetradecanoyl, n-C14:0) -> 2-Acyl-sn-glycero-3-phosphoethanolamine (n-C14:0) + H+ + Tetradecanoate (n-C14:0)  (periplasm)

94. Phospholipase A1 (phosphatidylethanolamine, n-C14:1) (periplasm)
   H2O + Phosphatidylethanolamine (ditetradec-7-enoyl, n-C14:1) -> 2-Acyl-sn-glycero-3-phosphoethanolamine (n-C14:1) + H+ + Tetradecenoate (n-C14:1)  (periplasm)

95. Phospholipase A1 (phosphatidylethanolamine, n-C16:0) (periplasm), EC 3.1.1.32
   H2O + Phosphatidylethanolamine (dihexadecanoyl, n-C16:0) -> 2-Acyl-sn-glycero-3-phosphoethanolamine (n-C16:0) + H+ + Hexadecanoate (n-C16:0)  (periplasm)

96. Phospholipase A1 (phosphatidylethanolamine, n-C16:1) (periplasm)
   H2O + Phosphatidylethanolamine (dihexadec-9enoyl, n-C16:1) -> 2-Acyl-sn-glycero-3-phosphoethanolamine (n-C16:1) + H+ + Hexadecenoate (n-C16:1)  (periplasm)

97. Phospholipase A1 (phosphatidylethanolamine, n-C18:0) (periplasm), EC 3.1.1.32
   H2O + Phosphatidylethanolamine (dioctadecanoyl, n-C18:0) -> 2-Acyl-sn-glycero-3-phosphoethanolamine (n-C18:0) + H+ + Octadecanoate (n-C18:0)  (periplasm)

98. Phospholipase A1  phosphatidylethanolamine  n C181   periplasm
   H2O + Phosphatidylethanolamine (dioctadec-11-enoyl, n-C18:1) -> 2-Acyl-sn-glycero-3-phosphoethanolamine (n-C18:1) + H+ + Vaccenic acid  (periplasm)

99. Diacylglycerol kinase (n-C14:0)
   1,2-Diacyl-sn-glycerol (ditetradecanoyl, n-C14:0) + ATP -> ADP + H+ + 1,2-ditetradecanoyl-sn-glycerol 3-phosphate  (cytosol)

100. CDP-diacylglycerol synthetase (n-C14:0), EC 2.7.7.41
   CTP + H+ + 1,2-ditetradecanoyl-sn-glycerol 3-phosphate -> CDP-1,2-ditetradecanoylglycerol + Diphosphate  (cytosol)
   Genes: k141_21_35 or k141_4_49

101. Phosphatidate phosphatase (n-C14:0)
   H2O + 1,2-ditetradecanoyl-sn-glycerol 3-phosphate -> 1,2-Diacyl-sn-glycerol (ditetradecanoyl, n-C14:0) + Phosphate  (cytosol)
   Genes: k141_117_10

102. Diacylglycerol kinase (n-C16:0), EC 2.7.1.107
   1,2-Diacyl-sn-glycerol (dihexadecanoyl, n-C16:0) + ATP -> ADP + H+ + 1,2-dihexadecanoyl-sn-glycerol 3-phosphate  (cytosol)

103. CDP-diacylglycerol synthetase (n-C16:0), EC 2.7.7.41
   CTP + H+ + 1,2-dihexadecanoyl-sn-glycerol 3-phosphate -> CDP-1,2-dihexadecanoylglycerol + Diphosphate  (cytosol)
   Genes: k141_21_35 or k141_4_49

104. Phosphatidate phosphatase (n-C16:0), EC 3.1.3.4
   H2O + 1,2-dihexadecanoyl-sn-glycerol 3-phosphate -> 1,2-Diacyl-sn-glycerol (dihexadecanoyl, n-C16:0) + Phosphate  (cytosol)
   Genes: k141_117_10

105. Diacylglycerol kinase (n-C18:0)
   1,2-Diacyl-sn-glycerol (dioctadecanoyl, n-C18:0) + ATP -> ADP + H+ + 1,2-dioctadecanoyl-sn-glycerol 3-phosphate  (cytosol)

106. CDP-diacylglycerol synthetase (n-C18:0), EC 2.7.7.41
   CTP + H+ + 1,2-dioctadecanoyl-sn-glycerol 3-phosphate -> CDP-1,2-dioctadecanoylglycerol + Diphosphate  (cytosol)
   Genes: k141_21_35 or k141_4_49

107. Phosphatidate phosphatase (n-C18:0)
   H2O + 1,2-dioctadecanoyl-sn-glycerol 3-phosphate -> 1,2-Diacyl-sn-glycerol (dioctadecanoyl, n-C18:0) + Phosphate  (cytosol)
   Genes: k141_117_10

108. Diacylglycerol kinase (n-C18:1)
   1,2-Diacyl-sn-glycerol (dioctadec-11-enoyl, n-C18:1) + ATP -> ADP + H+ + 1,2-dioctadec-11-enoyl-sn-glycerol 3-phosphate  (cytosol)

109. CDP-diacylglycerol synthetase (n-C18:1), EC 2.7.7.41
   CTP + H+ + 1,2-dioctadec-11-enoyl-sn-glycerol 3-phosphate -> CDP-1,2-dioctadec-11-enoylglycerol + Diphosphate  (cytosol)
   Genes: k141_21_35 or k141_4_49

110. Phosphatidate phosphatase (n-C18:1)
   H2O + 1,2-dioctadec-11-enoyl-sn-glycerol 3-phosphate -> 1,2-Diacyl-sn-glycerol (dioctadec-11-enoyl, n-C18:1) + Phosphate  (cytosol)
   Genes: k141_117_10

Subsystem: Glycerophospholipid metabolism